Phenylalanine, tyrosine and tryptophan biosynthesis in an organism or community that the file does not name
Subsystem of Model Exported from COBRA Toolbox (emilpaulitz/PCM), a genome-scale metabolic model of an organism or community that the file does not name. It holds 41 reactions and 19 genes.

1. AGN dehydratase (AGNDA_h_EXP_1), EC 4.2.1.91
   H+, proton + Arogenate + 1.70005 prot_G00080 -> H2O, water + CO2, carbon dioxide + Phenylalanine  (chloroplast)
   Genes: ATAre_2_1G17040
   Rhea 12536, 12537; KEGG R00691; MetaNetX MNXR95958

2. chorismate pyruvate-lyase (amino-accepting; anthranilate-forming) (reversible) (R00985_REV), EC 4.1.3.27
   H2O, water + Pyruvate + H+, proton + Anthranilate + 12.1432 prot_G01219 -> Chorismate + Ammonia  (chloroplast)
   Genes: ATAre_2_5G56100
   KEGG R00985; MetaNetX MNXR152986

3. chorismate pyruvate-lyase (amino-accepting; anthranilate-forming) (R00985), EC 4.1.3.27
   Chorismate + Ammonia + 12.1432 prot_G01219 -> H2O, water + Pyruvate + H+, proton + Anthranilate  (chloroplast)
   Genes: ATAre_2_5G56100
   KEGG R00985; MetaNetX MNXR152986

4. prephenate hydro-lyase (decarboxylating; phenylpyruvate-forming) (reversible) (R01373_REV_EXP_1), EC 4.2.1.91, 4.2.1.51
   H2O, water + Phenylpyruvate + CO2, carbon dioxide + 1.70005 prot_G00080 -> H+, proton + Prephenate  (chloroplast)
   Genes: ATAre_2_1G17040
   Rhea 21648, 21649; KEGG R01373; MetaNetX MNXR151441

5. AGN dehydratase (AGNDA_h_EXP_2), EC 4.2.1.91
   H+, proton + Arogenate + 1.75027 prot_G00641 -> H2O, water + CO2, carbon dioxide + Phenylalanine  (chloroplast)
   Genes: ATAre_2_2G27000
   Rhea 12536, 12537; KEGG R00691; MetaNetX MNXR95958

6. prephenate hydro-lyase (decarboxylating; phenylpyruvate-forming) (reversible) (R01373_REV_EXP_2), EC 4.2.1.91, 4.2.1.51
   H2O, water + Phenylpyruvate + CO2, carbon dioxide + 1.75027 prot_G00641 -> H+, proton + Prephenate  (chloroplast)
   Genes: ATAre_2_2G27000
   Rhea 21648, 21649; KEGG R01373; MetaNetX MNXR151441

7. AGN dehydratase (AGNDA_h_EXP_3), EC 4.2.1.91
   H+, proton + Arogenate + 1.60574 prot_G00669 -> H2O, water + CO2, carbon dioxide + Phenylalanine  (chloroplast)
   Genes: ATAre_2_3G16870
   Rhea 12536, 12537; KEGG R00691; MetaNetX MNXR95958

8. prephenate hydro-lyase (decarboxylating; phenylpyruvate-forming) (reversible) (R01373_REV_EXP_3), EC 4.2.1.91, 4.2.1.51
   H2O, water + Phenylpyruvate + CO2, carbon dioxide + 1.60574 prot_G00669 -> H+, proton + Prephenate  (chloroplast)
   Genes: ATAre_2_3G16870
   Rhea 21648, 21649; KEGG R01373; MetaNetX MNXR151441

9. AGN dehydratase (AGNDA_h_EXP_4), EC 4.2.1.91
   H+, proton + Arogenate + 1.74212 prot_G01244 -> H2O, water + CO2, carbon dioxide + Phenylalanine  (chloroplast)
   Genes: ATAre_2_5G29260
   Rhea 12536, 12537; KEGG R00691; MetaNetX MNXR95958

10. prephenate hydro-lyase (decarboxylating; phenylpyruvate-forming) (reversible) (R01373_REV_EXP_4), EC 4.2.1.91, 4.2.1.51
   H2O, water + Phenylpyruvate + CO2, carbon dioxide + 1.74212 prot_G01244 -> H+, proton + Prephenate  (chloroplast)
   Genes: ATAre_2_5G29260
   Rhea 21648, 21649; KEGG R01373; MetaNetX MNXR151441

11. prephenate hydro-lyase (decarboxylating; phenylpyruvate-forming) (R01373_EXP_1), EC 4.2.1.91, 4.2.1.51
   H+, proton + Prephenate + 64.8142 prot_G00080 -> H2O, water + Phenylpyruvate + CO2, carbon dioxide  (chloroplast)
   Genes: ATAre_2_1G17040
   Rhea 21648, 21649; KEGG R01373; MetaNetX MNXR151441

12. L-Phenylalanine:2-oxoglutarate aminotransferase (reversible) (R00694_REV_EXP_1), EC 2.6.1.1, 2.6.1.9
   Glutamate + Phenylpyruvate + 0.0205439 prot_G00563 -> alpha-Ketoglutarate, 2-Oxoglutarate + Phenylalanine  (chloroplast)
   Genes: ATAre_2_2G21970
   Rhea 25152, 25153; KEGG R00694; MetaNetX MNXR126234

13. L-Phenylalanine:2-oxoglutarate aminotransferase (R00694_EXP_1), EC 2.6.1.1, 2.6.1.9
   alpha-Ketoglutarate, 2-Oxoglutarate + Phenylalanine + 0.0205439 prot_G00563 -> Glutamate + Phenylpyruvate  (chloroplast)
   Genes: ATAre_2_2G21970
   Rhea 25152, 25153; KEGG R00694; MetaNetX MNXR126234

14. L-Phenylalanine:2-oxoglutarate aminotransferase (reversible) (R00694_REV_EXP_2), EC 2.6.1.1, 2.6.1.9
   Glutamate + Phenylpyruvate + 0.0206248 prot_G00953 -> alpha-Ketoglutarate, 2-Oxoglutarate + Phenylalanine  (chloroplast)
   Genes: ATAre_2_4G38760
   Rhea 25152, 25153; KEGG R00694; MetaNetX MNXR126234

15. L-Phenylalanine:2-oxoglutarate aminotransferase (R00694_EXP_2), EC 2.6.1.1, 2.6.1.9
   alpha-Ketoglutarate, 2-Oxoglutarate + Phenylalanine + 0.0206248 prot_G00953 -> Glutamate + Phenylpyruvate  (chloroplast)
   Genes: ATAre_2_4G38760
   Rhea 25152, 25153; KEGG R00694; MetaNetX MNXR126234

16. L-arogenate:2-oxoglutarate aminotransferase (reversible) (R07276_REV), EC 2.6.1.79
   Glutamate + Prephenate + 0.196537 prot_G00563 -> alpha-Ketoglutarate, 2-Oxoglutarate + Arogenate  (chloroplast)
   Genes: ATAre_2_2G21970
   Rhea 22880, 22881; KEGG R07276; MetaNetX MNXR149850

17. L-arogenate:2-oxoglutarate aminotransferase (R07276), EC 2.6.1.79
   alpha-Ketoglutarate, 2-Oxoglutarate + Arogenate + 0.0589611 prot_G00563 -> Glutamate + Prephenate  (chloroplast)
   Genes: ATAre_2_2G21970
   Rhea 22880, 22881; KEGG R07276; MetaNetX MNXR149850

18. prephenate hydro-lyase (decarboxylating; phenylpyruvate-forming) (R01373_EXP_2), EC 4.2.1.91, 4.2.1.51
   H+, proton + Prephenate + 66.7292 prot_G00641 -> H2O, water + Phenylpyruvate + CO2, carbon dioxide  (chloroplast)
   Genes: ATAre_2_2G27000
   Rhea 21648, 21649; KEGG R01373; MetaNetX MNXR151441

19. prephenate hydro-lyase (decarboxylating; phenylpyruvate-forming) (R01373_EXP_3), EC 4.2.1.91, 4.2.1.51
   H+, proton + Prephenate + 61.2188 prot_G00669 -> H2O, water + Phenylpyruvate + CO2, carbon dioxide  (chloroplast)
   Genes: ATAre_2_3G16870
   Rhea 21648, 21649; KEGG R01373; MetaNetX MNXR151441

20. prephenate hydro-lyase (decarboxylating; phenylpyruvate-forming) (R01373_EXP_4), EC 4.2.1.91, 4.2.1.51
   H+, proton + Prephenate + 66.4184 prot_G01244 -> H2O, water + Phenylpyruvate + CO2, carbon dioxide  (chloroplast)
   Genes: ATAre_2_5G29260
   Rhea 21648, 21649; KEGG R01373; MetaNetX MNXR151441

21. Chorismate pyruvatemutase (reversible) (R01715_REV), EC 5.4.99.5
   Prephenate + 9.46846e-05 prot_G00908 -> Chorismate  (chloroplast)
   Genes: ATAre_2_3G38250
   Rhea 13897, 13898; KEGG R01715; MetaNetX MNXR153200

22. Chorismate pyruvate-lyase (amino-accepting) (R00986_EXP_1), EC 4.1.3.27
   Glutamine + Chorismate + 31.5484 prot_A0A1I9LMN9 + 28.0623 prot_G00599 + 12.1432 prot_G01219 -> Pyruvate + Glutamate + H+, proton + Anthranilate  (chloroplast)
   Genes: ATAre_2_2G28700 and At3g55870 and ATAre_2_5G56100
   Rhea 21732, 21733; KEGG R00986; MetaNetX MNXR95843
   Note: GPR curated from Uniprot stating that this enzyme is aheterotetramer, and a phylogenetic tree from an MSA of allgenes from KEGG associated to this reaction to find out whichof the genes not manually curated in Uniprot is an isoform ofwhich manually curated subunit.

23. prephenate:NADP+ oxidoreductase(decarboxylating) (R01730), EC 1.3.1.13
   Nicotinamide adenine dinucleotide phosphate + H+, proton + Prephenate + 0.448082 prot_standard -> Nicotinamide adenine dinucleotide phosphate - reduced + 3-(4-Hydroxyphenyl)pyruvate + CO2, carbon dioxide  (chloroplast)
   Rhea 21640, 21641; KEGG R01730; MetaNetX MNXR146106
   Note: Imported from aragem model, gpr from Uniprot

24. (1S,2R)-1-C-(indol-3-yl)glycerol 3-phosphate D-glyceraldehyde-3-phosphate-lyase (reversible) (R02340_REV_EXP_1), EC 4.2.1.20, 4.1.2.8
   2 H+, proton + Glyceraldehyde 3-phosphate + Indole + 1095.28 prot_G00664 + 1602.02 prot_G01108 -> Indoleglycerol phosphate  (chloroplast)
   Genes: ATAre_2_3G49800 and ATAre_2_4G33940
   Rhea 14081, 14082; KEGG R02340; MetaNetX MNXR151536

25. (1S,2R)-1-C-(indol-3-yl)glycerol 3-phosphate D-glyceraldehyde-3-phosphate-lyase (R02340_EXP_1), EC 4.2.1.20, 4.1.2.8
   Indoleglycerol phosphate + 494.642 prot_G00664 + 723.495 prot_G01108 -> 2 H+, proton + Glyceraldehyde 3-phosphate + Indole  (chloroplast)
   Genes: ATAre_2_3G49800 and ATAre_2_4G33940
   Rhea 14081, 14082; KEGG R02340; MetaNetX MNXR151536

26. (1S,2R)-1-C-(indol-3-yl)glycerol 3-phosphate D-glyceraldehyde-3-phosphate-lyase (reversible) (R02340_REV_EXP_2), EC 4.2.1.20, 4.1.2.8
   2 H+, proton + Glyceraldehyde 3-phosphate + Indole + 1095.28 prot_G00664 + 1684.13 prot_G01494 -> Indoleglycerol phosphate  (chloroplast)
   Genes: ATAre_2_3G49800 and ATAre_2_5G53070
   Rhea 14081, 14082; KEGG R02340; MetaNetX MNXR151536

27. (1S,2R)-1-C-(indol-3-yl)glycerol 3-phosphate D-glyceraldehyde-3-phosphate-lyase (R02340_EXP_2), EC 4.2.1.20, 4.1.2.8
   Indoleglycerol phosphate + 494.642 prot_G00664 + 760.573 prot_G01494 -> 2 H+, proton + Glyceraldehyde 3-phosphate + Indole  (chloroplast)
   Genes: ATAre_2_3G49800 and ATAre_2_5G53070
   Rhea 14081, 14082; KEGG R02340; MetaNetX MNXR151536

28. N-(5-Phospho-beta-D-ribosyl)anthranilate ketol-isomerase (R03509_EXP_1), EC 5.3.1.24
   3 H+, proton + N-(5-Phospho-D-ribosyl)anthranilate + 0.0663312 prot_G00192 -> 1-(2-Carboxyphenylamino)-1-deoxy-D-ribulose 5-phosphate  (chloroplast)
   Genes: ATAre_2_1G36060
   Rhea 21540, 21541; KEGG R03509; MetaNetX MNXR103156

29. 1-(2-Carboxyphenylamino)-1-deoxy-D-ribulose-5-phosphate carboxy-lyase(cyclizing) (R03508), EC 4.1.1.48
   1-(2-Carboxyphenylamino)-1-deoxy-D-ribulose 5-phosphate + 0.448082 prot_standard -> H2O, water + Indoleglycerol phosphate + CO2, carbon dioxide  (chloroplast)
   Rhea 23476, 23477; KEGG R03508; MetaNetX MNXR145290

30. L-serine hydro-lyase [adding 1-C-(indol-3-yl)glycerol 3-phosphate; L-tryptophan and glyceraldehyde-3-phosphate-forming] (R02722_EXP_1), EC 4.2.1.20
   Indoleglycerol phosphate + Serine + 127.782 prot_G00664 + 186.903 prot_G01108 -> H2O, water + L-Tryptophan + 2 H+, proton + Glyceraldehyde 3-phosphate  (chloroplast)
   Genes: ATAre_2_3G49800 and ATAre_2_4G33940
   Rhea 10532, 10533; KEGG R02722; MetaNetX MNXR146414

31. N-(5-Phospho-beta-D-ribosyl)anthranilate ketol-isomerase (R03509_EXP_2), EC 5.3.1.24
   3 H+, proton + N-(5-Phospho-D-ribosyl)anthranilate + 0.0539551 prot_G01278 -> 1-(2-Carboxyphenylamino)-1-deoxy-D-ribulose 5-phosphate  (chloroplast)
   Genes: ATAre_2_5G14350
   Rhea 21540, 21541; KEGG R03509; MetaNetX MNXR103156

32. L-serine hydro-lyase [adding 1-C-(indol-3-yl)glycerol 3-phosphate; L-tryptophan and glyceraldehyde-3-phosphate-forming] (R02722_EXP_2), EC 4.2.1.20
   Indoleglycerol phosphate + Serine + 127.782 prot_G00664 + 196.481 prot_G01494 -> H2O, water + L-Tryptophan + 2 H+, proton + Glyceraldehyde 3-phosphate  (chloroplast)
   Genes: ATAre_2_3G49800 and ATAre_2_5G53070
   Rhea 10532, 10533; KEGG R02722; MetaNetX MNXR146414

33. L-serine hydro-lyase (adding indole; L-tryptophan-forming) (R00674_EXP_1), EC 4.2.1.20
   Indole + Serine + 1095.28 prot_G00664 + 1602.02 prot_G01108 -> H2O, water + L-Tryptophan  (chloroplast)
   Genes: ATAre_2_3G49800 and ATAre_2_4G33940
   Rhea 26434, 26435; KEGG R00674; MetaNetX MNXR146597

34. L-serine hydro-lyase (adding indole; L-tryptophan-forming) (R00674_EXP_2), EC 4.2.1.20
   Indole + Serine + 1095.28 prot_G00664 + 1684.13 prot_G01494 -> H2O, water + L-Tryptophan  (chloroplast)
   Genes: ATAre_2_3G49800 and ATAre_2_5G53070
   Rhea 26434, 26435; KEGG R00674; MetaNetX MNXR146597

35. N-(5-Phospho-D-ribosyl)anthranilate:pyrophosphate phosphoribosyl-transferase (reversible) (R01073_REV), EC 2.4.2.18
   Anthranilate + 5-Phosphoribosyl 1-pyrophosphate + 2.42481 prot_G01271 -> Diphosphate, Pyrophosphate + N-(5-Phospho-D-ribosyl)anthranilate  (chloroplast)
   Genes: ATAre_2_5G25490
   Rhea 11768, 11769; KEGG R01073; MetaNetX MNXR190678

36. N-(5-Phospho-D-ribosyl)anthranilate:pyrophosphate phosphoribosyl-transferase (R01073), EC 2.4.2.18
   Diphosphate, Pyrophosphate + N-(5-Phospho-D-ribosyl)anthranilate + 2.42481 prot_G01271 -> Anthranilate + 5-Phosphoribosyl 1-pyrophosphate  (chloroplast)
   Genes: ATAre_2_5G25490
   Rhea 11768, 11769; KEGG R01073; MetaNetX MNXR190678

37. Chorismate pyruvate-lyase (amino-accepting) (R00986_EXP_2), EC 4.1.3.27
   Glutamine + Chorismate + 28.0623 prot_G00599 + 12.1432 prot_G01219 + 26.6169 prot_G01371 -> Pyruvate + Glutamate + H+, proton + Anthranilate  (chloroplast)
   Genes: ATAre_2_2G28700 and ATAre_2_5G14480 and ATAre_2_5G56100
   Rhea 21732, 21733; KEGG R00986; MetaNetX MNXR95843
   Note: GPR curated from Uniprot stating that this enzyme is aheterotetramer, and a phylogenetic tree from an MSA of allgenes from KEGG associated to this reaction to find out whichof the genes not manually curated in Uniprot is an isoform ofwhich manually curated subunit.

38. Chorismate pyruvatemutase (R01715), EC 5.4.99.5
   Chorismate + 2.43541e-05 prot_G00908 -> Prephenate  (chloroplast)
   Genes: ATAre_2_3G38250
   Rhea 13897, 13898; KEGG R01715; MetaNetX MNXR153200

39. L-arogenate:2-oxoglutarate aminotransferase (reversible) (R01731_REV), EC 2.6.1.57, 2.6.1.78
   Aspartate + Prephenate + 0.217949 prot_Q9SIE1 -> Oxaloacetate + Arogenate  (chloroplast)
   Genes: At2g22250
   Rhea 20445, 20446; KEGG R01731; MetaNetX MNXR147400
   Note: Imported from aragem model, gpr from Uniprot

40. L-arogenate:2-oxoglutarate aminotransferase (R01731), EC 2.6.1.57, 2.6.1.78
   Oxaloacetate + Arogenate + 0.0283333 prot_Q9SIE1 -> Aspartate + Prephenate  (chloroplast)
   Genes: At2g22250
   Rhea 20445, 20446; KEGG R01731; MetaNetX MNXR147400
   Note: Imported from aragem model, gpr from Uniprot

41. L-arogenate:NADP+ oxidoreductase (R00733), EC 1.3.1.78
   Nicotinamide adenine dinucleotide phosphate + Arogenate + 0.11183 prot_G00209 -> Nicotinamide adenine dinucleotide phosphate - reduced + L-Tyrosine + CO2, carbon dioxide  (chloroplast)
   Genes: ATAre_2_1G24380
   Rhea 15417, 15418; KEGG R00733; MetaNetX MNXR106659

Genes: ATAre_2_1G17040, ATAre_2_2G27000, ATAre_2_3G16870, ATAre_2_5G29260, ATAre_2_3G49800, ATAre_2_4G33940, ATAre_2_5G53070, ATAre_2_2G21970, ATAre_2_4G38760, ATAre_2_1G24380, ATAre_2_5G56100, ATAre_2_2G28700, At3g55870, ATAre_2_5G14480, ATAre_2_5G25490, ATAre_2_3G38250, At2g22250, ATAre_2_1G36060, ATAre_2_5G14350